One subsystem of Path2Models BMID000000140210, a genome-scale metabolic model of Streptomyces scabies (strain 87.22): 31 reactions and 72 genes.
The model assigns no subsystems; reactions are grouped by the KEGG pathway of their KEGG reaction, so a group may be only a fragment of its pathway. Arrows are two-way because the pipeline did not curate directions.

reaction | equation | compartment | EC | gene rule | PMID
5-phosphoribosylamine:diphosphate phospho-alpha-D-ribosyltransferase (glutamate-amidating) | H2O + L-glutamine zwitterion + 5-phosphoribosyl diphosphate ⇌ diphosphate(3-) + 5-phosphonato-D-ribosylaminium(1-) + L-glutamate | intracellular | 2.4.2.14 | SCAB_47851 or MetaCyc_GJ76_4662_MONOMER | -
hydrogen-carbonate:L-glutamine amido-ligase (ADP-forming, carbamate-phosphorylating) | H2O + 2 ATP + L-glutamine zwitterion + bicarbonate ⇌ 2 H(+) + carbamoyl phosphate(2-) + 2 ADP + L-glutamate + phosphate | intracellular | 6.3.5.5 | SCAB_75221 or SCAB_75231 or MetaCyc_GJ76_7372_MONOMER | -
carbamoyl-phosphate:L-aspartate carbamoyltransferase | H(+) + N-carbamoyl-L-aspartate(2-) + phosphate ⇌ carbamoyl phosphate(2-) + L-aspartate(1-) | intracellular | 2.1.3.2 | SCAB_75191 or MetaCyc_GJ76_7368_MONOMER | -
IMP:L-aspartate ligase (GDP-forming) | H(+) + IMP(2-) + L-aspartate(1-) + GTP ⇌ 2 H(+) + GDP(2-) + N(6)-(1,2-dicarboxylatoethyl)-AMP(4-) + phosphate | intracellular | 6.3.4.4 | SCAB_41891 or MetaCyc_GJ76_4067_MONOMER | -
N6-(1,2-dicarboxyethyl)AMP AMP-lyase (fumarate-forming) | AMP + fumarate(2-) ⇌ N(6)-(1,2-dicarboxylatoethyl)-AMP(4-) | intracellular | 4.3.2.2 | SCAB_78051 or MetaCyc_GJ76_7643_MONOMER | -
L-aspartate:L-glutamine amido-ligase (AMP-forming) | H2O + ATP + L-glutamine zwitterion + L-aspartate(1-) ⇌ H(+) + diphosphate(3-) + AMP + L-asparagine zwitterion + L-glutamate | intracellular | 6.3.5.4 | SCAB_23391 or SCAB_6701 or SCAB_68611 or SCAB_68621 or SCAB_69311 or MetaCyc_GJ76_633_MONOMER or MetaCyc_GJ76_2234_MONOMER | -
L-aspartate:ammonia ligase (AMP-forming) | H(+) + diphosphate(3-) + AMP + L-asparagine zwitterion ⇌ NH4(+) + ATP + L-aspartate(1-) | intracellular | 6.3.1.1, 6.3.5.4 | SCAB_23391 or SCAB_6701 or MetaCyc_GJ76_633_MONOMER or MetaCyc_GJ76_2234_MONOMER | -
L-Aspartic acid:oxygen oxidoreductase (deaminating) | H2O + dioxygen + L-aspartate(1-) ⇌ NH4(+) + hydrogen peroxide + oxaloacetate | intracellular | 1.4.3.15, 1.4.3.16, 1.4.3.2 | SCAB_39581 | -
L-Aspartate ammonia-lyase | NH4(+) + fumarate(2-) ⇌ L-aspartate(1-) | intracellular | 3.5.1.38, 4.3.1.1 | SCAB_81141 or SCAB_83581 or MetaCyc_GJ76_7948_MONOMER or MetaCyc_GJ76_8184_MONOMER or MetaCyc_GJ76_8809_MONOMER | -
L-Citrulline:L-aspartate ligase (AMP-forming) | H(+) + diphosphate(3-) + AMP + (N(omega)-L-arginino)succinate(1-) ⇌ L-citrulline zwitterion + ATP + L-aspartate(1-) | intracellular | 6.3.4.5 | SCAB_44121 or MetaCyc_GJ76_4283_MONOMER | -
L-Asparagine amidohydrolase | NH4(+) + L-aspartate(1-) ⇌ L-asparagine zwitterion + H2O | intracellular | 3.5.1.1, 3.5.1.38, 3.5.5.4 | SCAB_23391 or SCAB_6701 | -
L-alanine:oxaloacetate aminotransferase | pyruvate + L-aspartate(1-) ⇌ L-alanine zwitterion + oxaloacetate | intracellular | 2.6.1.12 | SCAB_18441 or SCAB_71831 | -
L-Alanine:2-oxoglutarate aminotransferase | pyruvate + L-glutamate ⇌ 2-oxoglutarate + L-alanine zwitterion | intracellular | 2.6.1.2 | SCAB_18441 or SCAB_71831 | -
L-Glutamate:NADP+ oxidoreductase (transaminating) | H(+) + 2-oxoglutarate + L-glutamine zwitterion + NADPH ⇌ NADP(+) + 2 L-glutamate | intracellular | 1.4.1.13 | SCAB_68611 or SCAB_68621 or SCAB_69311 or SCAB_12761 or SCAB_55421 or SCAB_23391 or SCAB_6701 or MetaCyc_GJ76_6717_MONOMER | -
L-glutamate:NAD+ oxidoreductase (transaminating) | H(+) + NADH(2-) + 2-oxoglutarate + L-glutamine zwitterion ⇌ NAD(+) + 2 L-glutamate | intracellular | 1.4.1.14 | SCAB_68611 or SCAB_68621 or SCAB_69311 or SCAB_12761 or SCAB_55421 or SCAB_23391 or SCAB_6701 | -
L-glutamate:NAD+ oxidoreductase (deaminating) | H2O + NAD(+) + L-glutamate ⇌ H(+) + NADH(2-) + NH4(+) + 2-oxoglutarate | intracellular | 1.4.1.2, 1.4.1.3, 1.4.1.4 | SCAB_55421 or SCAB_12761 or SCAB_68611 or SCAB_68621 or SCAB_69311 or MetaCyc_GJ76_1211_MONOMER or MetaCyc_GJ76_5412_MONOMER | -
L-Glutamate:NADP+ oxidoreductase (deaminating) | H2O + NADP(+) + L-glutamate ⇌ H(+) + NH4(+) + 2-oxoglutarate + NADPH | intracellular | 1.4.1.13, 1.4.1.2, 1.4.1.3, 1.4.1.4 | SCAB_12761 or SCAB_55421 or SCAB_68611 or SCAB_68621 or SCAB_69311 or MetaCyc_GJ76_1211_MONOMER or MetaCyc_GJ76_6717_MONOMER | -
4-aminobutanoate:2-oxoglutarate aminotransferase | 4-oxobutanoate + L-glutamate ⇌ 4-aminobutanoate + 2-oxoglutarate | intracellular | 2.6.1.19 | SCAB_18021 or SCAB_25691 or SCAB_79311 or MetaCyc_GJ76_2460_MONOMER | -
L-glutamate 1-carboxy-lyase (4-aminobutanoate-forming) | H(+) + L-glutamate ⇌ CO(2) + 4-aminobutanoate | intracellular | 4.1.1.15, 4.1.1.19 | SCAB_39881 or MetaCyc_GJ76_1125_MONOMER or MetaCyc_GJ76_3870_MONOMER | -
4-aminobutyrate transaminase (pyruvate dependent) | 4-oxobutanoate + L-alanine zwitterion ⇌ 4-aminobutanoate + pyruvate | intracellular | 2.6.1.-, 2.6.1.96 | SCAB_18021 or SCAB_25691 or SCAB_79311 | -
L-Alanine:NAD+ oxidoreductase (deaminating) | H2O + L-alanine zwitterion + NAD(+) ⇌ H(+) + NADH(2-) + NH4(+) + pyruvate | intracellular | 1.4.1.1 | SCAB_71831 or SCAB_18441 | -
Succinate-semialdehyde:NAD+ oxidoreductase | 2 H(+) + NADH(2-) + succinate(2-) ⇌ 4-oxobutanoate + H2O + NAD(+) | intracellular | 1.2.1.16, 1.2.1.24 | SCAB_36091 or SCAB_78661 or SCAB_79331 or SCAB_88731 | -
(S)-1-pyrroline-5-carboxylate:NAD+ oxidoreductase | 2 H2O + (S)-1-pyrroline-5-carboxylate + NAD(+) ⇌ H(+) + NADH(2-) + L-glutamate | intracellular | 1.5.1.-, 1.5.1.12 | SCAB_26991 | -
L-Glutamate:ammonia ligase (ADP-forming) | H(+) + L-glutamine zwitterion + ADP + phosphate ⇌ NH4(+) + ATP + L-glutamate | intracellular | 6.3.1.2 | SCAB_66491 or SCAB_66791 or SCAB_66881 or SCAB_73851 or SCAB_9661 or SCAB_83591 or MetaCyc_GJ76_918_MONOMER or MetaCyc_GJ76_2055_MONOMER or MetaCyc_GJ76_6507_MONOMER or MetaCyc_GJ76_6537_MONOMER or MetaCyc_GJ76_6546_MONOMER or MetaCyc_GJ76_7232_MONOMER | -
L-Glutamine amidohydrolase | H2O + L-glutamine zwitterion ⇌ NH4(+) + L-glutamate | intracellular | 1.4.1.13, 1.4.7.1, 3.5.1.2, 3.5.1.38, 4.3.3.6, 6.3.5.4, 6.3.5.5 | SCAB_83591 or SCAB_66491 or SCAB_66791 or SCAB_66881 or SCAB_73851 or SCAB_9661 or MetaCyc_GJ76_633_MONOMER or MetaCyc_GJ76_2234_MONOMER or MetaCyc_GJ76_6716_MONOMER or MetaCyc_GJ76_6717_MONOMER or MetaCyc_GJ76_7372_MONOMER or MetaCyc_GJ76_8185_MONOMER | -
(S)-1-pyrroline-5-carboxylate:NADP+ oxidoreductase | 2 H2O + (S)-1-pyrroline-5-carboxylate + NADP(+) ⇌ H(+) + NADPH + L-glutamate | intracellular | 1.5.1.12 | SCAB_26991 | -
L-glutamine:D-fructose-6-phosphate isomerase (deaminating) | L-glutamine zwitterion + beta-D-fructofuranose 6-phosphate(2-) ⇌ 2-ammonio-2-deoxy-D-glucopyranose 6-phosphate(1-) + L-glutamate | intracellular | 2.6.1.16 | SCAB_36551 or SCAB_57861 or SCAB_17741 or SCAB_30151 or MetaCyc_GJ76_2914_MONOMER or MetaCyc_GJ76_3539_MONOMER or MetaCyc_GJ76_5659_MONOMER | -
L-Aspartate:2-oxoglutarate aminotransferase | oxaloacetate + L-glutamate ⇌ 2-oxoglutarate + L-aspartate(1-) | intracellular | 2.6.1.1 | MetaCyc_GJ76_3611_MONOMER or MetaCyc_GJ76_4103_MONOMER | -
Succinate-semialdehyde:NADP+ oxidoreductase | 2 H(+) + succinate(2-) + NADPH ⇌ 4-oxobutanoate + H2O + NADP(+) | intracellular | 1.2.1.16, 1.2.1.79 | SCAB_36091 or SCAB_78661 or SCAB_79331 or SCAB_88731 or MetaCyc_GJ76_362_MONOMER or MetaCyc_GJ76_7766_MONOMER | -
L-Alanine:glyoxylate aminotransferase | pyruvate + glycine ⇌ L-alanine zwitterion + glyoxylate | intracellular | 2.6.1.44 | SCAB_18441 or SCAB_71831 | -
2-(Nomega-L-arginino)succinate arginine-lyase (fumarate-forming) | L-argininium(1+) + fumarate(2-) ⇌ (N(omega)-L-arginino)succinate(1-) | intracellular | 4.3.2.1 | SCAB_74301 or MetaCyc_GJ76_7276_MONOMER | -

Subsystem: Alanine, aspartate and glutamate metabolism